Reactions with no subsystem in Homo sapiens (part 72 of 108)
Subsystem of ecHuman-integrated (HanhanXioyoge/ECOMAP), a genome-scale metabolic model of Homo sapiens. It holds 26638 reactions and 2328 genes.

16931. MAR05284_EXP_4
   apoA1 + 266 ATP + 532 H2O => 266 ADP + 23 alanine + 17 arginine + 5 asparagine + 16 aspartate + 30 glutamate + 19 glutamine + 11 glycine + 273 H+ + 6 histidine + 41 leucine + 22 lysine + 4 methionine + 8 phenylalanine + 266 Pi + 10 proline + 16 serine + 12 threonine + 5 tryptophan + 7 tyrosine + 15 valine  (lysosome)
   Genes: CTSZ

16932. MAR05284_EXP_5
   apoA1 + 266 ATP + 532 H2O => 266 ADP + 23 alanine + 17 arginine + 5 asparagine + 16 aspartate + 30 glutamate + 19 glutamine + 11 glycine + 273 H+ + 6 histidine + 41 leucine + 22 lysine + 4 methionine + 8 phenylalanine + 266 Pi + 10 proline + 16 serine + 12 threonine + 5 tryptophan + 7 tyrosine + 15 valine  (lysosome)
   Genes: CTSH

16933. MAR05284_EXP_6
   apoA1 + 266 ATP + 532 H2O => 266 ADP + 23 alanine + 17 arginine + 5 asparagine + 16 aspartate + 30 glutamate + 19 glutamine + 11 glycine + 273 H+ + 6 histidine + 41 leucine + 22 lysine + 4 methionine + 8 phenylalanine + 266 Pi + 10 proline + 16 serine + 12 threonine + 5 tryptophan + 7 tyrosine + 15 valine  (lysosome)
   Genes: CTSC

16934. MAR05284_EXP_7
   apoA1 + 266 ATP + 532 H2O => 266 ADP + 23 alanine + 17 arginine + 5 asparagine + 16 aspartate + 30 glutamate + 19 glutamine + 11 glycine + 273 H+ + 6 histidine + 41 leucine + 22 lysine + 4 methionine + 8 phenylalanine + 266 Pi + 10 proline + 16 serine + 12 threonine + 5 tryptophan + 7 tyrosine + 15 valine  (lysosome)
   Genes: CTSD

16935. MAR05284_EXP_8
   apoA1 + 266 ATP + 532 H2O => 266 ADP + 23 alanine + 17 arginine + 5 asparagine + 16 aspartate + 30 glutamate + 19 glutamine + 11 glycine + 273 H+ + 6 histidine + 41 leucine + 22 lysine + 4 methionine + 8 phenylalanine + 266 Pi + 10 proline + 16 serine + 12 threonine + 5 tryptophan + 7 tyrosine + 15 valine  (lysosome)
   Genes: CTSL

16936. MAR05284_EXP_9
   apoA1 + 266 ATP + 532 H2O => 266 ADP + 23 alanine + 17 arginine + 5 asparagine + 16 aspartate + 30 glutamate + 19 glutamine + 11 glycine + 273 H+ + 6 histidine + 41 leucine + 22 lysine + 4 methionine + 8 phenylalanine + 266 Pi + 10 proline + 16 serine + 12 threonine + 5 tryptophan + 7 tyrosine + 15 valine  (lysosome)
   Genes: CTSV

16937. phosphatidylcholine 2-acylhydrolase, EC 3.1.1.4
   H2O + PC-LD pool => 2-lysolecithin pool + H+ + fatty acid pool  (lysosome)
   Genes: PLA2G10

16938. phosphatidylcholine 2-acylhydrolase, EC 3.1.1.4
   H2O + PC-LD pool => 2-lysolecithin pool + H+ + fatty acid pool  (lysosome)
   Genes: PLB1

16939. phosphatidylcholine 2-acylhydrolase, EC 3.1.1.4
   H2O + PC-LD pool => 2-lysolecithin pool + H+ + fatty acid pool  (lysosome)
   Genes: PLA2G4F

16940. phosphatidylcholine 2-acylhydrolase, EC 3.1.1.4
   H2O + PC-LD pool => 2-lysolecithin pool + H+ + fatty acid pool  (lysosome)
   Genes: PLA2G1B

16941. phosphatidylcholine 2-acylhydrolase, EC 3.1.1.4
   H2O + PC-LD pool => 2-lysolecithin pool + H+ + fatty acid pool  (lysosome)
   Genes: PLAAT3

16942. phosphatidylcholine 2-acylhydrolase, EC 3.1.1.4
   H2O + PC-LD pool => 2-lysolecithin pool + H+ + fatty acid pool  (lysosome)
   Genes: PLA2G6

16943. phosphatidylcholine 2-acylhydrolase, EC 3.1.1.4
   H2O + PC-LD pool => 2-lysolecithin pool + H+ + fatty acid pool  (lysosome)
   Genes: PLA2G4E

16944. phosphatidylcholine 2-acylhydrolase, EC 3.1.1.4
   H2O + PC-LD pool => 2-lysolecithin pool + H+ + fatty acid pool  (lysosome)
   Genes: PLA2G2A

16945. phosphatidylcholine 2-acylhydrolase, EC 3.1.1.4
   H2O + PC-LD pool => 2-lysolecithin pool + H+ + fatty acid pool  (lysosome)
   Genes: PLA2G2E

16946. phosphatidylcholine 2-acylhydrolase, EC 3.1.1.4
   H2O + PC-LD pool => 2-lysolecithin pool + H+ + fatty acid pool  (lysosome)
   Genes: PLA2G4B

16947. phosphatidylcholine 2-acylhydrolase, EC 3.1.1.4
   H2O + PC-LD pool => 2-lysolecithin pool + H+ + fatty acid pool  (lysosome)
   Genes: PLA2G3

16948. phosphatidylcholine 2-acylhydrolase, EC 3.1.1.4
   H2O + PC-LD pool => 2-lysolecithin pool + H+ + fatty acid pool  (lysosome)
   Genes: PLA2G4C

16949. phosphatidylcholine 2-acylhydrolase, EC 3.1.1.4
   H2O + PC-LD pool => 2-lysolecithin pool + H+ + fatty acid pool  (lysosome)
   Genes: PLA2G4A

16950. phosphatidylcholine 2-acylhydrolase, EC 3.1.1.4
   H2O + PC-LD pool => 2-lysolecithin pool + H+ + fatty acid pool  (lysosome)
   Genes: PLA2G2D

16951. phosphatidylcholine 2-acylhydrolase, EC 3.1.1.4
   H2O + PC-LD pool => 2-lysolecithin pool + H+ + fatty acid pool  (lysosome)
   Genes: PLA2G12A

16952. phosphatidylcholine 2-acylhydrolase, EC 3.1.1.4
   H2O + PC-LD pool => 2-lysolecithin pool + H+ + fatty acid pool  (lysosome)
   Genes: PLA2G5

16953. phosphatidylcholine 2-acylhydrolase, EC 3.1.1.4
   H2O + PC-LD pool => 2-lysolecithin pool + H+ + fatty acid pool  (lysosome)
   Genes: PLA2G2F

16954. phosphatidylcholine 2-acylhydrolase, EC 3.1.1.4
   H2O + PC-LD pool => 2-lysolecithin pool + H+ + fatty acid pool  (lysosome)
   Genes: PLA2G4D

16955. Sphingomyelin cholinephosphohydrolase, EC 3.1.4.12
   H2O + SM pool => ceramide pool + H+ + phosphocholine  (lysosome)
   Genes: SMPD3

16956. Sphingomyelin cholinephosphohydrolase, EC 3.1.4.12
   H2O + SM pool => ceramide pool + H+ + phosphocholine  (lysosome)
   Genes: SMPD2

16957. Sphingomyelin cholinephosphohydrolase, EC 3.1.4.12
   H2O + SM pool => ceramide pool + H+ + phosphocholine  (lysosome)
   Genes: SMPD4

16958. Sphingomyelin cholinephosphohydrolase, EC 3.1.4.12
   H2O + SM pool => ceramide pool + H+ + phosphocholine  (lysosome)
   Genes: SMPD1

16959. Sphingomyelin cholinephosphohydrolase, EC 3.1.4.12
   H2O + SM pool => ceramide pool + H+ + phosphocholine  (lysosome)
   Genes: ENPP7

16960. MAR05238
   LDL remnant => 25 2-lysolecithin pool + apoB100 + 110 CDP-diacylglycerol-LD-PI pool + 220 H+ + 425 PC-LD pool + 30 PE-LD pool + 160 SM pool  (lysosome)

16961. MAR05265_EXP_1
   apoB100 + 4560 ATP + 9120 H2O => 4560 ADP + 275 alanine + 150 arginine + 247 asparagine + 233 aspartate + 25 cysteine + 298 glutamate + 230 glutamine + 207 glycine + 4584 H+ + 115 histidine + 285 isoleucine + 533 leucine + 357 lysine + 79 methionine + 224 phenylalanine + 4560 Pi + 171 proline + 392 serine + 300 threonine + 37 tryptophan + 151 tyrosine + 252 valine  (lysosome)
   Genes: CTSA

16962. MAR05265_EXP_10
   apoB100 + 4560 ATP + 9120 H2O => 4560 ADP + 275 alanine + 150 arginine + 247 asparagine + 233 aspartate + 25 cysteine + 298 glutamate + 230 glutamine + 207 glycine + 4584 H+ + 115 histidine + 285 isoleucine + 533 leucine + 357 lysine + 79 methionine + 224 phenylalanine + 4560 Pi + 171 proline + 392 serine + 300 threonine + 37 tryptophan + 151 tyrosine + 252 valine  (lysosome)
   Genes: CTSK

16963. MAR05265_EXP_11
   apoB100 + 4560 ATP + 9120 H2O => 4560 ADP + 275 alanine + 150 arginine + 247 asparagine + 233 aspartate + 25 cysteine + 298 glutamate + 230 glutamine + 207 glycine + 4584 H+ + 115 histidine + 285 isoleucine + 533 leucine + 357 lysine + 79 methionine + 224 phenylalanine + 4560 Pi + 171 proline + 392 serine + 300 threonine + 37 tryptophan + 151 tyrosine + 252 valine  (lysosome)
   Genes: CTSS

16964. MAR05265_EXP_12
   apoB100 + 4560 ATP + 9120 H2O => 4560 ADP + 275 alanine + 150 arginine + 247 asparagine + 233 aspartate + 25 cysteine + 298 glutamate + 230 glutamine + 207 glycine + 4584 H+ + 115 histidine + 285 isoleucine + 533 leucine + 357 lysine + 79 methionine + 224 phenylalanine + 4560 Pi + 171 proline + 392 serine + 300 threonine + 37 tryptophan + 151 tyrosine + 252 valine  (lysosome)
   Genes: CTSB

16965. MAR05265_EXP_13
   apoB100 + 4560 ATP + 9120 H2O => 4560 ADP + 275 alanine + 150 arginine + 247 asparagine + 233 aspartate + 25 cysteine + 298 glutamate + 230 glutamine + 207 glycine + 4584 H+ + 115 histidine + 285 isoleucine + 533 leucine + 357 lysine + 79 methionine + 224 phenylalanine + 4560 Pi + 171 proline + 392 serine + 300 threonine + 37 tryptophan + 151 tyrosine + 252 valine  (lysosome)
   Genes: TPP1

16966. MAR05265_EXP_14
   apoB100 + 4560 ATP + 9120 H2O => 4560 ADP + 275 alanine + 150 arginine + 247 asparagine + 233 aspartate + 25 cysteine + 298 glutamate + 230 glutamine + 207 glycine + 4584 H+ + 115 histidine + 285 isoleucine + 533 leucine + 357 lysine + 79 methionine + 224 phenylalanine + 4560 Pi + 171 proline + 392 serine + 300 threonine + 37 tryptophan + 151 tyrosine + 252 valine  (lysosome)
   Genes: CTSW

16967. MAR05265_EXP_15
   apoB100 + 4560 ATP + 9120 H2O => 4560 ADP + 275 alanine + 150 arginine + 247 asparagine + 233 aspartate + 25 cysteine + 298 glutamate + 230 glutamine + 207 glycine + 4584 H+ + 115 histidine + 285 isoleucine + 533 leucine + 357 lysine + 79 methionine + 224 phenylalanine + 4560 Pi + 171 proline + 392 serine + 300 threonine + 37 tryptophan + 151 tyrosine + 252 valine  (lysosome)
   Genes: CTSF

16968. MAR05265_EXP_16
   apoB100 + 4560 ATP + 9120 H2O => 4560 ADP + 275 alanine + 150 arginine + 247 asparagine + 233 aspartate + 25 cysteine + 298 glutamate + 230 glutamine + 207 glycine + 4584 H+ + 115 histidine + 285 isoleucine + 533 leucine + 357 lysine + 79 methionine + 224 phenylalanine + 4560 Pi + 171 proline + 392 serine + 300 threonine + 37 tryptophan + 151 tyrosine + 252 valine  (lysosome)
   Genes: CTSE

16969. MAR05265_EXP_17
   apoB100 + 4560 ATP + 9120 H2O => 4560 ADP + 275 alanine + 150 arginine + 247 asparagine + 233 aspartate + 25 cysteine + 298 glutamate + 230 glutamine + 207 glycine + 4584 H+ + 115 histidine + 285 isoleucine + 533 leucine + 357 lysine + 79 methionine + 224 phenylalanine + 4560 Pi + 171 proline + 392 serine + 300 threonine + 37 tryptophan + 151 tyrosine + 252 valine  (lysosome)
   Genes: CTSO

16970. MAR05265_EXP_2
   apoB100 + 4560 ATP + 9120 H2O => 4560 ADP + 275 alanine + 150 arginine + 247 asparagine + 233 aspartate + 25 cysteine + 298 glutamate + 230 glutamine + 207 glycine + 4584 H+ + 115 histidine + 285 isoleucine + 533 leucine + 357 lysine + 79 methionine + 224 phenylalanine + 4560 Pi + 171 proline + 392 serine + 300 threonine + 37 tryptophan + 151 tyrosine + 252 valine  (lysosome)
   Genes: CTSG

16971. MAR05265_EXP_3
   apoB100 + 4560 ATP + 9120 H2O => 4560 ADP + 275 alanine + 150 arginine + 247 asparagine + 233 aspartate + 25 cysteine + 298 glutamate + 230 glutamine + 207 glycine + 4584 H+ + 115 histidine + 285 isoleucine + 533 leucine + 357 lysine + 79 methionine + 224 phenylalanine + 4560 Pi + 171 proline + 392 serine + 300 threonine + 37 tryptophan + 151 tyrosine + 252 valine  (lysosome)
   Genes: LGMN

16972. MAR05265_EXP_4
   apoB100 + 4560 ATP + 9120 H2O => 4560 ADP + 275 alanine + 150 arginine + 247 asparagine + 233 aspartate + 25 cysteine + 298 glutamate + 230 glutamine + 207 glycine + 4584 H+ + 115 histidine + 285 isoleucine + 533 leucine + 357 lysine + 79 methionine + 224 phenylalanine + 4560 Pi + 171 proline + 392 serine + 300 threonine + 37 tryptophan + 151 tyrosine + 252 valine  (lysosome)
   Genes: CTSZ

16973. MAR05265_EXP_5
   apoB100 + 4560 ATP + 9120 H2O => 4560 ADP + 275 alanine + 150 arginine + 247 asparagine + 233 aspartate + 25 cysteine + 298 glutamate + 230 glutamine + 207 glycine + 4584 H+ + 115 histidine + 285 isoleucine + 533 leucine + 357 lysine + 79 methionine + 224 phenylalanine + 4560 Pi + 171 proline + 392 serine + 300 threonine + 37 tryptophan + 151 tyrosine + 252 valine  (lysosome)
   Genes: CTSH

16974. MAR05265_EXP_6
   apoB100 + 4560 ATP + 9120 H2O => 4560 ADP + 275 alanine + 150 arginine + 247 asparagine + 233 aspartate + 25 cysteine + 298 glutamate + 230 glutamine + 207 glycine + 4584 H+ + 115 histidine + 285 isoleucine + 533 leucine + 357 lysine + 79 methionine + 224 phenylalanine + 4560 Pi + 171 proline + 392 serine + 300 threonine + 37 tryptophan + 151 tyrosine + 252 valine  (lysosome)
   Genes: CTSC

16975. MAR05265_EXP_7
   apoB100 + 4560 ATP + 9120 H2O => 4560 ADP + 275 alanine + 150 arginine + 247 asparagine + 233 aspartate + 25 cysteine + 298 glutamate + 230 glutamine + 207 glycine + 4584 H+ + 115 histidine + 285 isoleucine + 533 leucine + 357 lysine + 79 methionine + 224 phenylalanine + 4560 Pi + 171 proline + 392 serine + 300 threonine + 37 tryptophan + 151 tyrosine + 252 valine  (lysosome)
   Genes: CTSD

16976. MAR05265_EXP_8
   apoB100 + 4560 ATP + 9120 H2O => 4560 ADP + 275 alanine + 150 arginine + 247 asparagine + 233 aspartate + 25 cysteine + 298 glutamate + 230 glutamine + 207 glycine + 4584 H+ + 115 histidine + 285 isoleucine + 533 leucine + 357 lysine + 79 methionine + 224 phenylalanine + 4560 Pi + 171 proline + 392 serine + 300 threonine + 37 tryptophan + 151 tyrosine + 252 valine  (lysosome)
   Genes: CTSL

16977. MAR05265_EXP_9
   apoB100 + 4560 ATP + 9120 H2O => 4560 ADP + 275 alanine + 150 arginine + 247 asparagine + 233 aspartate + 25 cysteine + 298 glutamate + 230 glutamine + 207 glycine + 4584 H+ + 115 histidine + 285 isoleucine + 533 leucine + 357 lysine + 79 methionine + 224 phenylalanine + 4560 Pi + 171 proline + 392 serine + 300 threonine + 37 tryptophan + 151 tyrosine + 252 valine  (lysosome)
   Genes: CTSV

16978. MAR05243
   VLDL remnant => 165 2-lysolecithin pool + apoB100 + 7 apoE + 500 cholesterol + 1645 cholesterol-ester pool + H+ + 2165 PC-LD pool + 185 PE-LD pool + PI pool + 755 SM pool  (lysosome)

16979. MAR05282_EXP_1
   apoE + 316 ATP + 632 H2O => 316 ADP + 39 alanine + 34 arginine + asparagine + 11 aspartate + 2 cysteine + 40 glutamate + 32 glutamine + 18 glycine + 320 H+ + 2 histidine + 2 isoleucine + 41 leucine + 13 lysine + 8 methionine + 4 phenylalanine + 316 Pi + 8 proline + 14 serine + 12 threonine + 8 tryptophan + 4 tyrosine + 24 valine  (lysosome)
   Genes: CTSA

16980. MAR05282_EXP_10
   apoE + 316 ATP + 632 H2O => 316 ADP + 39 alanine + 34 arginine + asparagine + 11 aspartate + 2 cysteine + 40 glutamate + 32 glutamine + 18 glycine + 320 H+ + 2 histidine + 2 isoleucine + 41 leucine + 13 lysine + 8 methionine + 4 phenylalanine + 316 Pi + 8 proline + 14 serine + 12 threonine + 8 tryptophan + 4 tyrosine + 24 valine  (lysosome)
   Genes: CTSK

16981. MAR05282_EXP_11
   apoE + 316 ATP + 632 H2O => 316 ADP + 39 alanine + 34 arginine + asparagine + 11 aspartate + 2 cysteine + 40 glutamate + 32 glutamine + 18 glycine + 320 H+ + 2 histidine + 2 isoleucine + 41 leucine + 13 lysine + 8 methionine + 4 phenylalanine + 316 Pi + 8 proline + 14 serine + 12 threonine + 8 tryptophan + 4 tyrosine + 24 valine  (lysosome)
   Genes: CTSS

16982. MAR05282_EXP_12
   apoE + 316 ATP + 632 H2O => 316 ADP + 39 alanine + 34 arginine + asparagine + 11 aspartate + 2 cysteine + 40 glutamate + 32 glutamine + 18 glycine + 320 H+ + 2 histidine + 2 isoleucine + 41 leucine + 13 lysine + 8 methionine + 4 phenylalanine + 316 Pi + 8 proline + 14 serine + 12 threonine + 8 tryptophan + 4 tyrosine + 24 valine  (lysosome)
   Genes: CTSB

16983. MAR05282_EXP_13
   apoE + 316 ATP + 632 H2O => 316 ADP + 39 alanine + 34 arginine + asparagine + 11 aspartate + 2 cysteine + 40 glutamate + 32 glutamine + 18 glycine + 320 H+ + 2 histidine + 2 isoleucine + 41 leucine + 13 lysine + 8 methionine + 4 phenylalanine + 316 Pi + 8 proline + 14 serine + 12 threonine + 8 tryptophan + 4 tyrosine + 24 valine  (lysosome)
   Genes: TPP1

16984. MAR05282_EXP_14
   apoE + 316 ATP + 632 H2O => 316 ADP + 39 alanine + 34 arginine + asparagine + 11 aspartate + 2 cysteine + 40 glutamate + 32 glutamine + 18 glycine + 320 H+ + 2 histidine + 2 isoleucine + 41 leucine + 13 lysine + 8 methionine + 4 phenylalanine + 316 Pi + 8 proline + 14 serine + 12 threonine + 8 tryptophan + 4 tyrosine + 24 valine  (lysosome)
   Genes: CTSW

16985. MAR05282_EXP_15
   apoE + 316 ATP + 632 H2O => 316 ADP + 39 alanine + 34 arginine + asparagine + 11 aspartate + 2 cysteine + 40 glutamate + 32 glutamine + 18 glycine + 320 H+ + 2 histidine + 2 isoleucine + 41 leucine + 13 lysine + 8 methionine + 4 phenylalanine + 316 Pi + 8 proline + 14 serine + 12 threonine + 8 tryptophan + 4 tyrosine + 24 valine  (lysosome)
   Genes: CTSF

16986. MAR05282_EXP_16
   apoE + 316 ATP + 632 H2O => 316 ADP + 39 alanine + 34 arginine + asparagine + 11 aspartate + 2 cysteine + 40 glutamate + 32 glutamine + 18 glycine + 320 H+ + 2 histidine + 2 isoleucine + 41 leucine + 13 lysine + 8 methionine + 4 phenylalanine + 316 Pi + 8 proline + 14 serine + 12 threonine + 8 tryptophan + 4 tyrosine + 24 valine  (lysosome)
   Genes: CTSE

16987. MAR05282_EXP_17
   apoE + 316 ATP + 632 H2O => 316 ADP + 39 alanine + 34 arginine + asparagine + 11 aspartate + 2 cysteine + 40 glutamate + 32 glutamine + 18 glycine + 320 H+ + 2 histidine + 2 isoleucine + 41 leucine + 13 lysine + 8 methionine + 4 phenylalanine + 316 Pi + 8 proline + 14 serine + 12 threonine + 8 tryptophan + 4 tyrosine + 24 valine  (lysosome)
   Genes: CTSO

16988. MAR05282_EXP_2
   apoE + 316 ATP + 632 H2O => 316 ADP + 39 alanine + 34 arginine + asparagine + 11 aspartate + 2 cysteine + 40 glutamate + 32 glutamine + 18 glycine + 320 H+ + 2 histidine + 2 isoleucine + 41 leucine + 13 lysine + 8 methionine + 4 phenylalanine + 316 Pi + 8 proline + 14 serine + 12 threonine + 8 tryptophan + 4 tyrosine + 24 valine  (lysosome)
   Genes: CTSG

16989. MAR05282_EXP_3
   apoE + 316 ATP + 632 H2O => 316 ADP + 39 alanine + 34 arginine + asparagine + 11 aspartate + 2 cysteine + 40 glutamate + 32 glutamine + 18 glycine + 320 H+ + 2 histidine + 2 isoleucine + 41 leucine + 13 lysine + 8 methionine + 4 phenylalanine + 316 Pi + 8 proline + 14 serine + 12 threonine + 8 tryptophan + 4 tyrosine + 24 valine  (lysosome)
   Genes: LGMN

16990. MAR05282_EXP_4
   apoE + 316 ATP + 632 H2O => 316 ADP + 39 alanine + 34 arginine + asparagine + 11 aspartate + 2 cysteine + 40 glutamate + 32 glutamine + 18 glycine + 320 H+ + 2 histidine + 2 isoleucine + 41 leucine + 13 lysine + 8 methionine + 4 phenylalanine + 316 Pi + 8 proline + 14 serine + 12 threonine + 8 tryptophan + 4 tyrosine + 24 valine  (lysosome)
   Genes: CTSZ

16991. MAR05282_EXP_5
   apoE + 316 ATP + 632 H2O => 316 ADP + 39 alanine + 34 arginine + asparagine + 11 aspartate + 2 cysteine + 40 glutamate + 32 glutamine + 18 glycine + 320 H+ + 2 histidine + 2 isoleucine + 41 leucine + 13 lysine + 8 methionine + 4 phenylalanine + 316 Pi + 8 proline + 14 serine + 12 threonine + 8 tryptophan + 4 tyrosine + 24 valine  (lysosome)
   Genes: CTSH

16992. MAR05282_EXP_6
   apoE + 316 ATP + 632 H2O => 316 ADP + 39 alanine + 34 arginine + asparagine + 11 aspartate + 2 cysteine + 40 glutamate + 32 glutamine + 18 glycine + 320 H+ + 2 histidine + 2 isoleucine + 41 leucine + 13 lysine + 8 methionine + 4 phenylalanine + 316 Pi + 8 proline + 14 serine + 12 threonine + 8 tryptophan + 4 tyrosine + 24 valine  (lysosome)
   Genes: CTSC

16993. MAR05282_EXP_7
   apoE + 316 ATP + 632 H2O => 316 ADP + 39 alanine + 34 arginine + asparagine + 11 aspartate + 2 cysteine + 40 glutamate + 32 glutamine + 18 glycine + 320 H+ + 2 histidine + 2 isoleucine + 41 leucine + 13 lysine + 8 methionine + 4 phenylalanine + 316 Pi + 8 proline + 14 serine + 12 threonine + 8 tryptophan + 4 tyrosine + 24 valine  (lysosome)
   Genes: CTSD

16994. MAR05282_EXP_8
   apoE + 316 ATP + 632 H2O => 316 ADP + 39 alanine + 34 arginine + asparagine + 11 aspartate + 2 cysteine + 40 glutamate + 32 glutamine + 18 glycine + 320 H+ + 2 histidine + 2 isoleucine + 41 leucine + 13 lysine + 8 methionine + 4 phenylalanine + 316 Pi + 8 proline + 14 serine + 12 threonine + 8 tryptophan + 4 tyrosine + 24 valine  (lysosome)
   Genes: CTSL

16995. MAR05282_EXP_9
   apoE + 316 ATP + 632 H2O => 316 ADP + 39 alanine + 34 arginine + asparagine + 11 aspartate + 2 cysteine + 40 glutamate + 32 glutamine + 18 glycine + 320 H+ + 2 histidine + 2 isoleucine + 41 leucine + 13 lysine + 8 methionine + 4 phenylalanine + 316 Pi + 8 proline + 14 serine + 12 threonine + 8 tryptophan + 4 tyrosine + 24 valine  (lysosome)
   Genes: CTSV

16996. MAR05247
   chylomicron remnant => 2-lysolecithin pool + apoB48 + apoE + 2 cholesterol + 3 cholesterol-ester pool + 2 H+ + PC-LD pool + PE-LD pool + PI pool + PS-LD pool + SM pool + 90 TAG-chylomicron pool  (lysosome)

16997. MAR05290_EXP_1
   apoB48 + 4562 ATP + 9124 H2O => 4562 ADP + 276 alanine + 150 arginine + 245 asparagine + 234 aspartate + 24 cysteine + 297 glutamate + 231 glutamine + 207 glycine + 4587 H+ + 114 histidine + 287 isoleucine + 536 leucine + 356 lysine + 79 methionine + 224 phenylalanine + 4562 Pi + 171 proline + 393 serine + 299 threonine + 37 tryptophan + 153 tyrosine + 250 valine  (lysosome)
   Genes: CTSA

16998. MAR05290_EXP_10
   apoB48 + 4562 ATP + 9124 H2O => 4562 ADP + 276 alanine + 150 arginine + 245 asparagine + 234 aspartate + 24 cysteine + 297 glutamate + 231 glutamine + 207 glycine + 4587 H+ + 114 histidine + 287 isoleucine + 536 leucine + 356 lysine + 79 methionine + 224 phenylalanine + 4562 Pi + 171 proline + 393 serine + 299 threonine + 37 tryptophan + 153 tyrosine + 250 valine  (lysosome)
   Genes: CTSK

16999. MAR05290_EXP_11
   apoB48 + 4562 ATP + 9124 H2O => 4562 ADP + 276 alanine + 150 arginine + 245 asparagine + 234 aspartate + 24 cysteine + 297 glutamate + 231 glutamine + 207 glycine + 4587 H+ + 114 histidine + 287 isoleucine + 536 leucine + 356 lysine + 79 methionine + 224 phenylalanine + 4562 Pi + 171 proline + 393 serine + 299 threonine + 37 tryptophan + 153 tyrosine + 250 valine  (lysosome)
   Genes: CTSS

17000. MAR05290_EXP_12
   apoB48 + 4562 ATP + 9124 H2O => 4562 ADP + 276 alanine + 150 arginine + 245 asparagine + 234 aspartate + 24 cysteine + 297 glutamate + 231 glutamine + 207 glycine + 4587 H+ + 114 histidine + 287 isoleucine + 536 leucine + 356 lysine + 79 methionine + 224 phenylalanine + 4562 Pi + 171 proline + 393 serine + 299 threonine + 37 tryptophan + 153 tyrosine + 250 valine  (lysosome)
   Genes: CTSB

17001. MAR05290_EXP_13
   apoB48 + 4562 ATP + 9124 H2O => 4562 ADP + 276 alanine + 150 arginine + 245 asparagine + 234 aspartate + 24 cysteine + 297 glutamate + 231 glutamine + 207 glycine + 4587 H+ + 114 histidine + 287 isoleucine + 536 leucine + 356 lysine + 79 methionine + 224 phenylalanine + 4562 Pi + 171 proline + 393 serine + 299 threonine + 37 tryptophan + 153 tyrosine + 250 valine  (lysosome)
   Genes: TPP1

17002. MAR05290_EXP_14
   apoB48 + 4562 ATP + 9124 H2O => 4562 ADP + 276 alanine + 150 arginine + 245 asparagine + 234 aspartate + 24 cysteine + 297 glutamate + 231 glutamine + 207 glycine + 4587 H+ + 114 histidine + 287 isoleucine + 536 leucine + 356 lysine + 79 methionine + 224 phenylalanine + 4562 Pi + 171 proline + 393 serine + 299 threonine + 37 tryptophan + 153 tyrosine + 250 valine  (lysosome)
   Genes: CTSW

17003. MAR05290_EXP_15
   apoB48 + 4562 ATP + 9124 H2O => 4562 ADP + 276 alanine + 150 arginine + 245 asparagine + 234 aspartate + 24 cysteine + 297 glutamate + 231 glutamine + 207 glycine + 4587 H+ + 114 histidine + 287 isoleucine + 536 leucine + 356 lysine + 79 methionine + 224 phenylalanine + 4562 Pi + 171 proline + 393 serine + 299 threonine + 37 tryptophan + 153 tyrosine + 250 valine  (lysosome)
   Genes: CTSF

17004. MAR05290_EXP_16
   apoB48 + 4562 ATP + 9124 H2O => 4562 ADP + 276 alanine + 150 arginine + 245 asparagine + 234 aspartate + 24 cysteine + 297 glutamate + 231 glutamine + 207 glycine + 4587 H+ + 114 histidine + 287 isoleucine + 536 leucine + 356 lysine + 79 methionine + 224 phenylalanine + 4562 Pi + 171 proline + 393 serine + 299 threonine + 37 tryptophan + 153 tyrosine + 250 valine  (lysosome)
   Genes: CTSE

17005. MAR05290_EXP_17
   apoB48 + 4562 ATP + 9124 H2O => 4562 ADP + 276 alanine + 150 arginine + 245 asparagine + 234 aspartate + 24 cysteine + 297 glutamate + 231 glutamine + 207 glycine + 4587 H+ + 114 histidine + 287 isoleucine + 536 leucine + 356 lysine + 79 methionine + 224 phenylalanine + 4562 Pi + 171 proline + 393 serine + 299 threonine + 37 tryptophan + 153 tyrosine + 250 valine  (lysosome)
   Genes: CTSO

17006. MAR05290_EXP_2
   apoB48 + 4562 ATP + 9124 H2O => 4562 ADP + 276 alanine + 150 arginine + 245 asparagine + 234 aspartate + 24 cysteine + 297 glutamate + 231 glutamine + 207 glycine + 4587 H+ + 114 histidine + 287 isoleucine + 536 leucine + 356 lysine + 79 methionine + 224 phenylalanine + 4562 Pi + 171 proline + 393 serine + 299 threonine + 37 tryptophan + 153 tyrosine + 250 valine  (lysosome)
   Genes: CTSG

17007. MAR05290_EXP_3
   apoB48 + 4562 ATP + 9124 H2O => 4562 ADP + 276 alanine + 150 arginine + 245 asparagine + 234 aspartate + 24 cysteine + 297 glutamate + 231 glutamine + 207 glycine + 4587 H+ + 114 histidine + 287 isoleucine + 536 leucine + 356 lysine + 79 methionine + 224 phenylalanine + 4562 Pi + 171 proline + 393 serine + 299 threonine + 37 tryptophan + 153 tyrosine + 250 valine  (lysosome)
   Genes: LGMN

17008. MAR05290_EXP_4
   apoB48 + 4562 ATP + 9124 H2O => 4562 ADP + 276 alanine + 150 arginine + 245 asparagine + 234 aspartate + 24 cysteine + 297 glutamate + 231 glutamine + 207 glycine + 4587 H+ + 114 histidine + 287 isoleucine + 536 leucine + 356 lysine + 79 methionine + 224 phenylalanine + 4562 Pi + 171 proline + 393 serine + 299 threonine + 37 tryptophan + 153 tyrosine + 250 valine  (lysosome)
   Genes: CTSZ

17009. MAR05290_EXP_5
   apoB48 + 4562 ATP + 9124 H2O => 4562 ADP + 276 alanine + 150 arginine + 245 asparagine + 234 aspartate + 24 cysteine + 297 glutamate + 231 glutamine + 207 glycine + 4587 H+ + 114 histidine + 287 isoleucine + 536 leucine + 356 lysine + 79 methionine + 224 phenylalanine + 4562 Pi + 171 proline + 393 serine + 299 threonine + 37 tryptophan + 153 tyrosine + 250 valine  (lysosome)
   Genes: CTSH

17010. MAR05290_EXP_6
   apoB48 + 4562 ATP + 9124 H2O => 4562 ADP + 276 alanine + 150 arginine + 245 asparagine + 234 aspartate + 24 cysteine + 297 glutamate + 231 glutamine + 207 glycine + 4587 H+ + 114 histidine + 287 isoleucine + 536 leucine + 356 lysine + 79 methionine + 224 phenylalanine + 4562 Pi + 171 proline + 393 serine + 299 threonine + 37 tryptophan + 153 tyrosine + 250 valine  (lysosome)
   Genes: CTSC

17011. MAR05290_EXP_7
   apoB48 + 4562 ATP + 9124 H2O => 4562 ADP + 276 alanine + 150 arginine + 245 asparagine + 234 aspartate + 24 cysteine + 297 glutamate + 231 glutamine + 207 glycine + 4587 H+ + 114 histidine + 287 isoleucine + 536 leucine + 356 lysine + 79 methionine + 224 phenylalanine + 4562 Pi + 171 proline + 393 serine + 299 threonine + 37 tryptophan + 153 tyrosine + 250 valine  (lysosome)
   Genes: CTSD

17012. MAR05290_EXP_8
   apoB48 + 4562 ATP + 9124 H2O => 4562 ADP + 276 alanine + 150 arginine + 245 asparagine + 234 aspartate + 24 cysteine + 297 glutamate + 231 glutamine + 207 glycine + 4587 H+ + 114 histidine + 287 isoleucine + 536 leucine + 356 lysine + 79 methionine + 224 phenylalanine + 4562 Pi + 171 proline + 393 serine + 299 threonine + 37 tryptophan + 153 tyrosine + 250 valine  (lysosome)
   Genes: CTSL

17013. MAR05290_EXP_9
   apoB48 + 4562 ATP + 9124 H2O => 4562 ADP + 276 alanine + 150 arginine + 245 asparagine + 234 aspartate + 24 cysteine + 297 glutamate + 231 glutamine + 207 glycine + 4587 H+ + 114 histidine + 287 isoleucine + 536 leucine + 356 lysine + 79 methionine + 224 phenylalanine + 4562 Pi + 171 proline + 393 serine + 299 threonine + 37 tryptophan + 153 tyrosine + 250 valine  (lysosome)
   Genes: CTSV

17014. MAR05257
   fatty acid-LD-PC pool (liver tissue) => 0.0005 (10Z)-heptadecenoic acid + 0.0005 (11Z,14Z)-eicosadienoic acid + 0.0005 (11Z,14Z,17Z)-eicosatrienoic acid + 0.0005 (13Z)-eicosenoic acid + 0.0005 (13Z)-octadecenoic acid + 0.0005 (13Z,16Z)-docosadienoic acid + 0.0039 (4Z,7Z,10Z,13Z,16Z)-DPA + 0.0005 (6Z,9Z)-octadecadienoic acid + 0.0005 (6Z,9Z,12Z,15Z,18Z)-TPA + 0.0005 (6Z,9Z,12Z,15Z,18Z,21Z)-THA + 0.0005 (7Z)-octadecenoic acid + 0.0005 (7Z)-tetradecenoic acid + 0.0005 (9E)-tetradecenoic acid + 0.0005 (9Z,12Z,15Z,18Z)-TTA + 0.0005 (9Z,12Z,15Z,18Z,21Z)-TPA + 0.0005 10,13,16,19-docosatetraenoic acid + 0.0005 10,13,16-docosatriynoic acid + 0.0005 12,15,18,21-tetracosatetraenoic acid + 0.0005 13,16,19-docosatrienoic acid + 0.0005 7-palmitoleic acid + 0.0005 8,11-eicosadienoic acid + 0.0005 9-eicosenoic acid + 0.0005 9-heptadecylenic acid + 0.0011 adrenic acid + 0.0709 arachidonate + 0.0005 behenic acid + 0.0005 cerotic acid + 0.0005 cis-cetoleic acid + 0.0005 cis-erucic acid + 0.0005 cis-gondoic acid + 0.0271 cis-vaccenic acid + 0.0252 DHA + 0.0228 dihomo-gamma-linolenate + 0.0056 DPA + 0.0005 eicosanoate + 0.0005 elaidate + 0.0109 EPA + 0.0036 gamma-linolenate + 0.0005 heneicosanoic acid + 0.0005 lauric acid + 0.0005 lignocerate + 0.2479 linoleate + 0.0047 linolenate + 0.0005 margaric acid + 0.0005 mead acid + 0.0054 myristic acid + 0.0005 nervonic acid + 0.0005 nonadecylic acid + 0.1143 oleate + 0.0178 omega-3-arachidonic acid + 0.2781 palmitate + 0.0105 palmitolate + 0.0005 pentadecylic acid + 0.0005 physeteric acid + 0.1271 stearate + 0.0026 stearidonic acid + 0.0005 tricosanoic acid + 0.0005 tridecylic acid + 0.0005 ximenic acid  (endoplasmic reticulum)

17015. Unspecific Monooxygenase, EC 1.14.14.1
   arachidonate + FADH2 + O2 => 11,12-EET + FAD + H2O  (endoplasmic reticulum)
   Genes: CYP2C8

17016. Unspecific Monooxygenase, EC 1.14.14.1
   arachidonate + FADH2 + O2 => 11,12-EET + FAD + H2O  (endoplasmic reticulum)
   Genes: CYP1A1

17017. Unspecific Monooxygenase, EC 1.14.14.1
   arachidonate + FADH2 + O2 => 11,12-EET + FAD + H2O  (endoplasmic reticulum)
   Genes: CYP1A2

17018. Unspecific Monooxygenase, EC 1.14.14.1
   arachidonate + FADH2 + O2 => 11,12-EET + FAD + H2O  (endoplasmic reticulum)
   Genes: CYP4B1

17019. Unspecific Monooxygenase, EC 1.14.14.1
   arachidonate + FADH2 + O2 => 11,12-EET + FAD + H2O  (endoplasmic reticulum)
   Genes: CYP3A4

17020. Unspecific Monooxygenase, EC 1.14.14.1
   arachidonate + FADH2 + O2 => 11,12-EET + FAD + H2O  (endoplasmic reticulum)
   Genes: CYP3A7

17021. Unspecific Monooxygenase, EC 1.14.14.1
   arachidonate + FADH2 + O2 => 11,12-EET + FAD + H2O  (endoplasmic reticulum)
   Genes: CYP2S1

17022. Unspecific Monooxygenase, EC 1.14.14.1
   arachidonate + FADH2 + O2 => 11,12-EET + FAD + H2O  (endoplasmic reticulum)
   Genes: CYP4F11

17023. Unspecific Monooxygenase, EC 1.14.14.1
   arachidonate + FADH2 + O2 => 11,12-EET + FAD + H2O  (endoplasmic reticulum)
   Genes: CYP4Z1

17024. Unspecific Monooxygenase, EC 1.14.14.1
   arachidonate + FADH2 + O2 => 11,12-EET + FAD + H2O  (endoplasmic reticulum)
   Genes: CYP4F12

17025. Unspecific Monooxygenase, EC 1.14.14.1
   arachidonate + FADH2 + O2 => 11,12-EET + FAD + H2O  (endoplasmic reticulum)
   Genes: CYP2D6

17026. Unspecific Monooxygenase, EC 1.14.14.1
   arachidonate + FADH2 + O2 => 11,12-EET + FAD + H2O  (endoplasmic reticulum)
   Genes: CYP4X1

17027. Unspecific Monooxygenase, EC 1.14.14.1
   arachidonate + FADH2 + O2 => 11,12-EET + FAD + H2O  (endoplasmic reticulum)
   Genes: CYP4F8

17028. Unspecific Monooxygenase, EC 1.14.14.1
   arachidonate + FADH2 + O2 => 11,12-EET + FAD + H2O  (endoplasmic reticulum)
   Genes: CYP2B6

17029. Unspecific Monooxygenase, EC 1.14.14.1
   arachidonate + FADH2 + O2 => 11,12-EET + FAD + H2O  (endoplasmic reticulum)
   Genes: CYP2F1

17030. Unspecific Monooxygenase, EC 1.14.14.1
   arachidonate + FADH2 + O2 => 11,12-EET + FAD + H2O  (endoplasmic reticulum)
   Genes: CYP2A13

17031. Unspecific Monooxygenase, EC 1.14.14.1
   arachidonate + FADH2 + O2 => 11,12-EET + FAD + H2O  (endoplasmic reticulum)
   Genes: CYP2A7

17032. Unspecific Monooxygenase, EC 1.14.14.1
   arachidonate + FADH2 + O2 => 11,12-EET + FAD + H2O  (endoplasmic reticulum)
   Genes: CYP2A6

17033. Unspecific Monooxygenase, EC 1.14.14.1
   arachidonate + FADH2 + O2 => 11,12-EET + FAD + H2O  (endoplasmic reticulum)
   Genes: CYP3A5

17034. Unspecific Monooxygenase, EC 1.14.14.1
   arachidonate + FADH2 + O2 => 11,12-EET + FAD + H2O  (endoplasmic reticulum)
   Genes: CYP2C18

17035. Unspecific Monooxygenase, EC 1.14.14.1
   arachidonate + FADH2 + O2 => 11,12-EET + FAD + H2O  (endoplasmic reticulum)
   Genes: CYP2E1

17036. Unspecific Monooxygenase, EC 1.14.14.1
   arachidonate + FADH2 + O2 => 11,12-EET + FAD + H2O  (endoplasmic reticulum)
   Genes: CYP2J2

17037. Unspecific Monooxygenase, EC 1.14.14.1
   arachidonate + FADH2 + O2 => 11,12-EET + FAD + H2O  (endoplasmic reticulum)
   Genes: CYP19A1

17038. Unspecific Monooxygenase, EC 1.14.14.1
   arachidonate + FADH2 + O2 => 11,12-EET + FAD + H2O  (endoplasmic reticulum)
   Genes: CYP1B1

17039. Unspecific Monooxygenase, EC 1.14.14.1
   arachidonate + FADH2 + O2 => 11,12-EET + FAD + H2O  (endoplasmic reticulum)
   Genes: CYP2C9

17040. MAR08554, EC 1.14.14.1
   arachidonate + H+ + NADPH + O2 => 12-hydroxy-arachidonate + H2O + NADP+  (endoplasmic reticulum)
   Genes: CYP2F1

17041. MAR08555, EC 1.14.14.1
   arachidonate + H+ + NADPH + O2 => 18-hydroxy-arachidonate + H2O + NADP+  (endoplasmic reticulum)
   Genes: CYP4F8

17042. MAR08556, EC 1.14.14.1
   arachidonate + H+ + NADPH + O2 => 10-HETE + H2O + NADP+  (endoplasmic reticulum)
   Genes: CYP4F12

17043. MAR08558_EXP_1, EC 1.14.99.1
   arachidonate + H+ + NADPH + 2 O2 => H2O + NADP+ + prostaglandin H2  (endoplasmic reticulum)
   Genes: PTGS2

17044. MAR08558_EXP_2, EC 1.14.99.1
   arachidonate + H+ + NADPH + 2 O2 => H2O + NADP+ + prostaglandin H2  (endoplasmic reticulum)
   Genes: PTGS1

17045. MAR02975_EXP_1, EC 6.2.1.3
   ATP + cis-cetoleic acid + CoA => (11Z)-docosenoyl-CoA + AMP + PPi  (endoplasmic reticulum)
   Genes: ACSL4

17046. MAR02975_EXP_2, EC 6.2.1.3
   ATP + cis-cetoleic acid + CoA => (11Z)-docosenoyl-CoA + AMP + PPi  (endoplasmic reticulum)
   Genes: ACSBG1

17047. MAR02975_EXP_3, EC 6.2.1.3
   ATP + cis-cetoleic acid + CoA => (11Z)-docosenoyl-CoA + AMP + PPi  (endoplasmic reticulum)
   Genes: ACSL3

17048. MAR02975_EXP_4, EC 6.2.1.3
   ATP + cis-cetoleic acid + CoA => (11Z)-docosenoyl-CoA + AMP + PPi  (endoplasmic reticulum)
   Genes: ACSBG2

17049. MAR02975_EXP_5, EC 6.2.1.3
   ATP + cis-cetoleic acid + CoA => (11Z)-docosenoyl-CoA + AMP + PPi  (endoplasmic reticulum)
   Genes: SLC27A2

17050. MAR02975_EXP_6, EC 6.2.1.3
   ATP + cis-cetoleic acid + CoA => (11Z)-docosenoyl-CoA + AMP + PPi  (endoplasmic reticulum)
   Genes: ACSL1

17051. MAR02975_EXP_7, EC 6.2.1.3
   ATP + cis-cetoleic acid + CoA => (11Z)-docosenoyl-CoA + AMP + PPi  (endoplasmic reticulum)
   Genes: ACSL6

17052. MAR02975_EXP_8, EC 6.2.1.3
   ATP + cis-cetoleic acid + CoA => (11Z)-docosenoyl-CoA + AMP + PPi  (endoplasmic reticulum)
   Genes: ACSL5

17053. MAR02974_EXP_1, EC 6.2.1.3
   ATP + cis-erucic acid + CoA => (13Z)-docosenoyl-CoA + AMP + PPi  (endoplasmic reticulum)
   Genes: ACSL4

17054. MAR02974_EXP_2, EC 6.2.1.3
   ATP + cis-erucic acid + CoA => (13Z)-docosenoyl-CoA + AMP + PPi  (endoplasmic reticulum)
   Genes: ACSBG1

17055. MAR02974_EXP_3, EC 6.2.1.3
   ATP + cis-erucic acid + CoA => (13Z)-docosenoyl-CoA + AMP + PPi  (endoplasmic reticulum)
   Genes: ACSL3

17056. MAR02974_EXP_4, EC 6.2.1.3
   ATP + cis-erucic acid + CoA => (13Z)-docosenoyl-CoA + AMP + PPi  (endoplasmic reticulum)
   Genes: ACSBG2

17057. MAR02974_EXP_5, EC 6.2.1.3
   ATP + cis-erucic acid + CoA => (13Z)-docosenoyl-CoA + AMP + PPi  (endoplasmic reticulum)
   Genes: SLC27A2

17058. MAR02974_EXP_6, EC 6.2.1.3
   ATP + cis-erucic acid + CoA => (13Z)-docosenoyl-CoA + AMP + PPi  (endoplasmic reticulum)
   Genes: ACSL1

17059. MAR02974_EXP_7, EC 6.2.1.3
   ATP + cis-erucic acid + CoA => (13Z)-docosenoyl-CoA + AMP + PPi  (endoplasmic reticulum)
   Genes: ACSL6

17060. MAR02974_EXP_8, EC 6.2.1.3
   ATP + cis-erucic acid + CoA => (13Z)-docosenoyl-CoA + AMP + PPi  (endoplasmic reticulum)
   Genes: ACSL5

17061. MAR02967_EXP_1, EC 6.2.1.3
   ATP + cis-gondoic acid + CoA => (11Z)-eicosenoyl-CoA + AMP + PPi  (endoplasmic reticulum)
   Genes: ACSL4

17062. MAR02967_EXP_2, EC 6.2.1.3
   ATP + cis-gondoic acid + CoA => (11Z)-eicosenoyl-CoA + AMP + PPi  (endoplasmic reticulum)
   Genes: ACSBG1

17063. MAR02967_EXP_3, EC 6.2.1.3
   ATP + cis-gondoic acid + CoA => (11Z)-eicosenoyl-CoA + AMP + PPi  (endoplasmic reticulum)
   Genes: ACSL3

17064. MAR02967_EXP_4, EC 6.2.1.3
   ATP + cis-gondoic acid + CoA => (11Z)-eicosenoyl-CoA + AMP + PPi  (endoplasmic reticulum)
   Genes: ACSBG2

17065. MAR05259_EXP_1
   albumin + 608 ATP + 1216 H2O => 608 ADP + 63 alanine + 27 arginine + 17 asparagine + 36 aspartate + 35 cysteine + 62 glutamate + 20 glutamine + 13 glycine + 619 H+ + 16 histidine + 9 isoleucine + 64 leucine + 60 lysine + 7 methionine + 35 phenylalanine + 608 Pi + 24 proline + 28 serine + 29 threonine + 2 tryptophan + 19 tyrosine + 43 valine  (lysosome)
   Genes: CTSA

17066. MAR05259_EXP_10
   albumin + 608 ATP + 1216 H2O => 608 ADP + 63 alanine + 27 arginine + 17 asparagine + 36 aspartate + 35 cysteine + 62 glutamate + 20 glutamine + 13 glycine + 619 H+ + 16 histidine + 9 isoleucine + 64 leucine + 60 lysine + 7 methionine + 35 phenylalanine + 608 Pi + 24 proline + 28 serine + 29 threonine + 2 tryptophan + 19 tyrosine + 43 valine  (lysosome)
   Genes: CTSK

17067. MAR05259_EXP_11
   albumin + 608 ATP + 1216 H2O => 608 ADP + 63 alanine + 27 arginine + 17 asparagine + 36 aspartate + 35 cysteine + 62 glutamate + 20 glutamine + 13 glycine + 619 H+ + 16 histidine + 9 isoleucine + 64 leucine + 60 lysine + 7 methionine + 35 phenylalanine + 608 Pi + 24 proline + 28 serine + 29 threonine + 2 tryptophan + 19 tyrosine + 43 valine  (lysosome)
   Genes: CTSS

17068. MAR05259_EXP_12
   albumin + 608 ATP + 1216 H2O => 608 ADP + 63 alanine + 27 arginine + 17 asparagine + 36 aspartate + 35 cysteine + 62 glutamate + 20 glutamine + 13 glycine + 619 H+ + 16 histidine + 9 isoleucine + 64 leucine + 60 lysine + 7 methionine + 35 phenylalanine + 608 Pi + 24 proline + 28 serine + 29 threonine + 2 tryptophan + 19 tyrosine + 43 valine  (lysosome)
   Genes: CTSB

17069. MAR05259_EXP_13
   albumin + 608 ATP + 1216 H2O => 608 ADP + 63 alanine + 27 arginine + 17 asparagine + 36 aspartate + 35 cysteine + 62 glutamate + 20 glutamine + 13 glycine + 619 H+ + 16 histidine + 9 isoleucine + 64 leucine + 60 lysine + 7 methionine + 35 phenylalanine + 608 Pi + 24 proline + 28 serine + 29 threonine + 2 tryptophan + 19 tyrosine + 43 valine  (lysosome)
   Genes: TPP1